AGORA2 Escherichia coli MP021566 1: Ubiquinone and other terpenoid-quinone biosynthesis
Organism: Escherichia coli MP021566 1
28 reactions and 18 genes.

- 2-Octaprenyl-3-methyl-6-methoxy-1,4-benzoquinone + NADPH + O2 → H2O + NADP+ + 2-Octaprenyl-3-methyl-5-hydroxy-6-methoxy-1,4-benzoquinone in the cytosol. oxidoreductase (EC 1.14.13.-), encoded by 1116138.3.1128_16.peg.
- S-Adenosyl-L-methionine + 2-Octaprenyl-3-methyl-5-hydroxy-6-methoxy-1,4-benzoquinone ⇌ S-Adenosyl-L-homocysteine + Ubiquinone-8 in the cytosol. 3-demethylubiquinone-9 3-o-methyltransferase (EC 2.1.1.64), encoded by 1116138.3.3042_11.peg or 1116138.3.3042_11.peg.
- S-Adenosyl-L-homocysteine + Menaquinol 7 + NADP+ → 2-Demethylmenaquinone 7 + S-Adenosyl-L-methionine + NADPH in the cytosol. S-adenosylmethione,2-demthylmenaquinone methyltransferase (menaquinone 7), no gene assigned.
- 2-Demethylmenaquinone 7 + CO2 + NADH + Diphosphate → 1,4-Dihydroxy-2-naphthoate + all-trans-Heptaprenyl diphosphate + NAD+ in the cytosol. 1,4-dihydroxy-2-naphthoate polyprenyltransferase (EC 2.5.1.74), no gene assigned.
- 1,4-Dihydroxy-2-naphthoate + all-trans-Octaprenyl diphosphate → 2-Demethylmenaquinone 8 + CO2 + H+ + Diphosphate in the cytosol. 1,4-dihydroxy-2-naphthoate octaprenyltransferase, encoded by 1116138.3.4925.peg.
- 2-Demethylmenaquinone 8 + S-Adenosyl-L-methionine ⇌ S-Adenosyl-L-homocysteine + H+ + Menaquinone 8 in the cytosol. S-adenosylmethione:2-demthylmenaquinone methyltransferase (menaquinone 8), encoded by 1116138.3.4824.peg.
- 1,4-Dihydroxy-2-naphthoate + H+ + all-trans-Octaprenyl diphosphate → 2-Demethylmenaquinol 8 + CO2 + Diphosphate in the cytosol. 1,4-dihydroxy-2-naphthoate octaprenyltransferase (EC 2.5.1.74), no gene assigned.
- 2-Demethylmenaquinol 8 + S-Adenosyl-L-methionine → S-Adenosyl-L-homocysteine + H+ + Menaquinol 8 in the cytosol. S-adenosylmethione:2-demthylmenaquinole methyltransferase (menaquinone 8) (EC 2.1.1.163), no gene assigned.
- 2-Octaprenyl-3-methyl-5-hydroxy-6-methoxy-1,4-benzoquinol + S-Adenosyl-L-methionine → S-Adenosyl-L-homocysteine + H+ + Ubiquinol-8 in the cytosol. 3-Dimethylubiquinonol 3-methyltransferase (EC 2.1.1.64), no gene assigned.
- 2-Octaprenyl-6-hydroxyphenol + S-Adenosyl-L-methionine → 2-Octaprenyl-6-methoxyphenol + S-Adenosyl-L-homocysteine + H+ in the cytosol. 2-octaprenyl-6-hydroxyphenol methylase (EC 2.1.1.222, 2.1.1.64), encoded by 1116138.3.3042_11.peg or 1116138.3.3042_11.peg.
- 2-Octaprenyl-6-methoxyphenol + O2 → 2-Octaprenyl-6-methoxy-1,4-benzoquinone + H2O in the cytosol. 2-octaprenyl-6-methoxyphenol hydroxylase (EC 1.14.13.-), encoded by 1116138.3.3767.peg.
- 2-Octaprenyl-6-methoxyphenol + 2 ATP + 3 H2O + NAD+ → 2-Octaprenyl-6-methoxy-1,4-benzoquinol + 2 ADP + 3 H+ + NADH + 2 phosphate in the cytosol. 2-octaprenyl-6-methoxyphenol hydroxylase (anaerobic) (EC 1.14.13.-), no gene assigned.
- 2-Octaprenyl-6-methoxy-1,4-benzoquinol + S-Adenosyl-L-methionine → 2-Octaprenyl-3-methyl-6-methoxy- 1,4-benzoquinol + S-Adenosyl-L-homocysteine + H+ in the cytosol. 2-Octaprenyl-6-methoxy-benzoquinol methylase (EC 2.1.1.201), no gene assigned.
- 2-Octaprenyl-3-methyl-6-methoxy- 1,4-benzoquinol + 2 ATP + 3 H2O + NAD+ → 2-Octaprenyl-3-methyl-5-hydroxy-6-methoxy-1,4-benzoquinol + 2 ADP + 3 H+ + NADH + 2 phosphate in the cytosol. 2-Octaprenyl-3-methyl-6-methoxy-1,4-benzoquinol hydroxylase (anaerobic) (EC 1.14.13.-), no gene assigned.
- chorismate → 4-hydroxybenzoate + Pyruvate in the cytosol. Chorismate pyruvate lyase (EC 4.1.3.40), encoded by 1116138.3.35_1.peg.
- 4-hydroxybenzoate + all-trans-Octaprenyl diphosphate → 3-Octaprenyl-4-hydroxybenzoate + Diphosphate in the cytosol. Hydroxybenzoate octaprenyltransferase (EC 2.5.1.39), encoded by 1116138.3.36_4.peg.
- 3-Octaprenyl-4-hydroxybenzoate + H+ → 2-Octaprenylphenol + CO2 in the cytosol. Octaprenyl-hydroxybenzoate decarboxylase (EC 4.1.1.-), encoded by 1116138.3.4832_6.peg.
- 2-Octaprenylphenol + H+ + NADPH + O2 → 2-Octaprenyl-6-hydroxyphenol + H2O + NADP+ in the cytosol. R04987 (EC 1.14.13.-), encoded by 1116138.3.3766.peg.
- 2-Octaprenylphenol + 2 ATP + 3 H2O + NAD+ → 2-Octaprenyl-6-hydroxyphenol + 2 ADP + 3 H+ + NADH + 2 phosphate in the cytosol. 2-Octaprenylphenol hydroxylase (anaerobic), no gene assigned.
- 2-Oxoglutarate + H+ + Isochorismate ⇌ 2-Succinyl-6-hydroxy-2,4-cyclohexadiene-1-carboxylate + CO2 + Pyruvate in the cytosol. 2 succinyl 6 hydroxy 2 4 cyclohexadiene 1 carboxylate synthase (EC 4.2.99.20, 2.2.1.9), no gene assigned.
- 2-Succinyl-6-hydroxy-2,4-cyclohexadiene-1-carboxylate → H2O + o-Succinylbenzoate in the cytosol. O-succinylbenzoate-CoA synthase (EC 4.2.1.-), encoded by 1116138.3.3074.peg.
- ATP + CoA + o-Succinylbenzoate → AMP + Diphosphate + O-Succinylbenzoyl-CoA in the cytosol. o-succinylbenzoate-CoA ligase (EC 6.2.1.26), encoded by 1116138.3.3073.peg.
- H+ + O-Succinylbenzoyl-CoA → 1,4-Dihydroxy-2-naphthoyl-CoA + H2O in the cytosol. 1,4-dihydroxy-2-naphthoyl-CoA synthase, encoded by ECMP0215661_RS09100.
- 1,4-Dihydroxy-2-naphthoyl-CoA + H2O → CoA + 1,4-Dihydroxy-2-naphthoate + H+ in the cytosol. 1,4-dihydroxy-2-naphthoyl-CoA hydrolase, encoded by 1116138.3.2400.peg.
- O-Succinylbenzoyl-CoA → CoA + 1,4-Dihydroxy-2-naphthoate in the cytosol. naphthoate synthase (EC 4.1.3.36), encoded by 1116138.3.3075.peg.
- chorismate ⇌ Isochorismate in the cytosol. isochorismate synthase (EC 5.4.99.6), encoded by 1116138.3.1054.peg or 1116138.3.3078.peg.
- 2-Oxoglutarate + H+ + Isochorismate → 2-Succinyl-5-enolpyruvyl-6-hydroxy-3-cyclohexene-1-carboxylate + CO2 in the cytosol. 2-succinyl-5-enolpyruvyl-6-hydroxy-3-cyclohexene-1-carboxylic-acid synthase (EC 2.2.1.9), encoded by 1116138.3.3077.peg.
- 2-Succinyl-5-enolpyruvyl-6-hydroxy-3-cyclohexene-1-carboxylate → 2-Succinyl-6-hydroxy-2,4-cyclohexadiene-1-carboxylate + Pyruvate in the cytosol. 2-succinyl-6-hydroxy-2,4-cyclohexadiene-1-carboxylate synthase (EC 4.2.99.20), encoded by 1116138.3.3076.peg.